Parageobacillus_toebii_MAG_03_testmultiplegenomes (TheMEMOLab/SalmonMicrobialGenomeAtlas_SMGA): Tyrosine metabolism
Organism: Parageobacillus toebii
9 reactions and 11 genes.

- (3,4-dihydroxyphenyl)acetate + O2 -> 5-Carboxymethyl-2-hydroxymuconate semialdehyde + proton in the cytosol. 3,4-dihydroxyphenylacetate 2,3-dioxygenase (EC 1.13.11.15), encoded by Parageobacillus_toebii_MAG_03__testmultiplegenomes.RAST.CDS.3138.
- 5-Carboxymethyl-2-hydroxymuconate semialdehyde + Water + Nicotinamide adenine dinucleotide -> 5-Carboxymethyl-2-hydroxymuconate + 2 proton + Nicotinamide adenine dinucleotide - reduced in the cytosol. 4 carboxy 2 hydroxymuconate 6 semialdehyde dehydrogenase, encoded by Parageobacillus_toebii_MAG_03__testmultiplegenomes.RAST.CDS.3145.
- 5-Carboxymethyl-2-hydroxymuconate <-> 5-Carboxy-2-oxohept-3-enedioate in the cytosol. 5 carboxymethyl 2 hydroxymuconate delta isomerase, encoded by Parageobacillus_toebii_MAG_03__testmultiplegenomes.RAST.CDS.3144.
- 5-Carboxy-2-oxohept-3-enedioate + proton -> 2-Hydroxyhepta-2-4-dienedioate + Carbon dioxide in the cytosol. 5 carboxy 2 oxohept 3 enedioate decarboxylation, encoded by (Parageobacillus_toebii_MAG_03__testmultiplegenomes.RAST.CDS.3142 or Parageobacillus_toebii_MAG_03__testmultiplegenomes.RAST.CDS.3143) or Parageobacillus_toebii_MAG_03__testmultiplegenomes.RAST.CDS.3142.
- 2-Hydroxyhepta-2-4-dienedioate <-> 2-Oxohept-3-ene-1,7-dioate in the cytosol. 2-hydroxyhepta-2,4-diene-1,7-dioate isomerase, encoded by Parageobacillus_toebii_MAG_03__testmultiplegenomes.RAST.CDS.3142 or Parageobacillus_toebii_MAG_03__testmultiplegenomes.RAST.CDS.3143.
- 4-fumarylacetoacetate(2-) + Water -> Acetoacetate + Fumarate + proton in the cytosol. Fumarylacetoacetase (EC 3.7.1.2), encoded by Parageobacillus_toebii_MAG_03__testmultiplegenomes.RAST.CDS.1350.
- Nicotinamide adenine dinucleotide + Prephenate -> 3-(4-hydroxyphenyl)pyruvate + Carbon dioxide + Nicotinamide adenine dinucleotide - reduced in the cytosol. prephenate dehydrogenase (EC 1.3.1.12), encoded by Parageobacillus_toebii_MAG_03__testmultiplegenomes.RAST.CDS.2772 or Parageobacillus_toebii_MAG_03__testmultiplegenomes.RAST.CDS.2773.
- 2-Oxoglutarate + L-tyrosine <-> 3-(4-hydroxyphenyl)pyruvate + L-glutamate in the cytosol. Tyrosine Transaminase (EC 2.6.1.1, 2.6.1.5, 2.6.1.57), encoded by Parageobacillus_toebii_MAG_03__testmultiplegenomes.RAST.CDS.1287 or ((Parageobacillus_toebii_MAG_03__testmultiplegenomes.RAST.CDS.174 or Parageobacillus_toebii_MAG_03__testmultiplegenomes.RAST.CDS.2771) and (Parageobacillus_toebii_MAG_03__testmultiplegenomes.RAST.CDS.174 or Parageobacillus_toebii_MAG_03__testmultiplegenomes.RAST.CDS.2771)).
- Nicotinamide adenine dinucleotide phosphate + Prephenate -> 3-(4-hydroxyphenyl)pyruvate + Carbon dioxide + Nicotinamide adenine dinucleotide phosphate - reduced in the cytosol. PrephenateNADP+ oxidoreductase(decarboxylating) (EC 1.3.1.13), encoded by Parageobacillus_toebii_MAG_03__testmultiplegenomes.RAST.CDS.2772.

Genes: Parageobacillus_toebii_MAG_03__testmultiplegenomes.RAST.CDS.3145, Parageobacillus_toebii_MAG_03__testmultiplegenomes.RAST.CDS.3142, Parageobacillus_toebii_MAG_03__testmultiplegenomes.RAST.CDS.3143, Parageobacillus_toebii_MAG_03__testmultiplegenomes.RAST.CDS.3144, Parageobacillus_toebii_MAG_03__testmultiplegenomes.RAST.CDS.3138, Parageobacillus_toebii_MAG_03__testmultiplegenomes.RAST.CDS.1350, Parageobacillus_toebii_MAG_03__testmultiplegenomes.RAST.CDS.2772, Parageobacillus_toebii_MAG_03__testmultiplegenomes.RAST.CDS.2773, Parageobacillus_toebii_MAG_03__testmultiplegenomes.RAST.CDS.1287, Parageobacillus_toebii_MAG_03__testmultiplegenomes.RAST.CDS.174, Parageobacillus_toebii_MAG_03__testmultiplegenomes.RAST.CDS.2771